# Folate transport and metabolism - Weissella tructae W-1
KEGG pathway wtr04981
Organism: Weissella tructae W-1 (Prokaryotes > Bacteria > Bacilli > Weissella)
The steps and any description are KEGG's general ones. This genome's genes are matched to them by orthology.
Only part of this genome's gene assignments is listed here.
Class: Organismal Systems > Digestive system

[Genes]
  KHQ32_03985: dihydrofolate reductase [K00287; EC 1.5.1.3]
  KHQ32_01290: thymidylate synthase [K00560; EC 2.1.1.45]
  KHQ32_06340: serine hydroxymethyltransferase [K00600; EC 2.1.2.1]
  KHQ32_05585: 5-formyltetrahydrofolate cyclo-ligase [K01934; EC 6.3.3.2]
